Tyrosine metabolism in Clostridium difficile (strain 630)
Subsystem of Path2Models BMID000000140656, a genome-scale metabolic model of Clostridium difficile (strain 630). It holds 11 reactions and 15 genes.
The model assigns no subsystems; reactions are grouped by the KEGG pathway of their KEGG reaction, so a group may be only a fragment of its pathway. Arrows are two-way because the pipeline did not curate directions.

1. L-tyrosine:2-oxoglutarate aminotransferase, EC 2.6.1.1, 2.6.1.5, 2.6.1.57, 2.6.1.9
   2-oxoglutarate + L-tyrosine zwitterion ⇌ 3-(4-hydroxyphenyl)pyruvate + L-glutamate  (intracellular)
   Genes: CD630_01070 or CD630_13390 or CD630_28280 or CD630_15490 or CD630_22000

2. L-Tyrosine:oxygen oxidoreductase (deaminating), EC 1.4.3.2
   H(+) + H2O + dioxygen + L-tyrosine zwitterion ⇌ H(+) + NH4(+) + 3-(4-hydroxyphenyl)pyruvate + hydrogen peroxide  (intracellular)
   Genes: CD630_01070 or CD630_13390 or CD630_15490 or CD630_22000 or CD630_28280

3. L-tyrosine:pyruvate aminotransferase, EC 2.6.1.58
   pyruvate + L-tyrosine zwitterion ⇌ 3-(4-hydroxyphenyl)pyruvate + L-alanine zwitterion  (intracellular)
   Genes: CD630_01070 or CD630_13390 or CD630_15490 or CD630_22000 or CD630_28280

4. R04777, EC 2.3.1.-
   H(+) + CoA + p-Hydroxyphenylacetylglycine ⇌ glycine + 4-Hydroxyphenylacetyl-CoA  (intracellular)
   Genes: CD630_25430

5. Succinate-semialdehyde:NADP+ oxidoreductase, EC 1.2.1.16, 1.2.1.79
   2 H(+) + succinate(2-) + NADPH ⇌ 4-oxobutanoate + H2O + NADP(+)  (intracellular)
   Genes: MetaCyc_GJFE_2558_MONOMER or MetaCyc_GJFE_713_MONOMER

6. Succinate-semialdehyde:NAD+ oxidoreductase, EC 1.2.1.16, 1.2.1.24
   2 H(+) + NADH(2-) + succinate(2-) ⇌ 4-oxobutanoate + H2O + NAD(+)  (intracellular)
   Genes: MetaCyc_GJFE_713_MONOMER

7. 3,4-dihydroxyphenylethyleneglycol:NAD+ oxidoreductase, EC 1.1.1.1
   3,4-dihydroxyphenylethyleneglycol + NAD(+) ⇌ H(+) + NADH(2-) + 3,4-dihydroxymandelaldehyde  (intracellular)
   Genes: CD630_03340 or CD630_28430 or CD630_29660 or MetaCyc_GJFE_451_MONOMER or MetaCyc_GJFE_3200_MONOMER or MetaCyc_GJFE_3242_MONOMER

8. 3,4-Dihydroxymandelaldehyde:NAD+ oxidoreductase, EC 1.2.1.3, 1.2.1.5
   H(+) + H(+) + NADH(2-) + 3,4-dihydroxymandelate ⇌ 3,4-dihydroxymandelaldehyde + H2O + NAD(+)  (intracellular)
   Genes: MetaCyc_GJFE_2416_MONOMER

9. 4-Hydroxyphenylethanol:NAD+ oxidoreductase, EC 1.1.1.1, 1.1.1.90
   H(+) + NADH(2-) + (4-hydroxyphenyl)acetaldehyde ⇌ 2-(4-hydroxyphenyl)ethanol + NAD(+)  (intracellular)
   Genes: MetaCyc_GJFE_451_MONOMER or MetaCyc_GJFE_3200_MONOMER or MetaCyc_GJFE_3242_MONOMER

10. 3-Methoxy-4-hydroxyphenylglycolaldehyde:NAD+ oxidoreductase, EC 1.2.1.3, 1.2.1.5
   2 H(+) + NADH(2-) + vanillylmandelate ⇌ 3-methoxy-4-hydroxyphenylglycolaldehyde + H2O + NAD(+)  (intracellular)
   Genes: MetaCyc_GJFE_2416_MONOMER

11. 3,4-Dihydroxyphenylacetaldehyde:NAD+ oxidoreductase, EC 1.2.1.29, 1.2.1.3, 1.2.1.5
   2 H(+) + NADH(2-) + (3,4-dihydroxyphenyl)acetate ⇌ 3,4-dihydroxyphenylacetaldehyde + H2O + NAD(+)  (intracellular)
   Genes: MetaCyc_GJFE_2416_MONOMER

Genes: CD630_03340, CD630_28430, CD630_29660, MetaCyc_GJFE_451_MONOMER, MetaCyc_GJFE_3200_MONOMER, MetaCyc_GJFE_3242_MONOMER, CD630_01070, CD630_13390, CD630_28280, CD630_15490, CD630_22000, CD630_25430, MetaCyc_GJFE_2558_MONOMER, MetaCyc_GJFE_713_MONOMER, MetaCyc_GJFE_2416_MONOMER